EMBL GEMs Butyricimonas synergistica DSM 23225: Glycine, serine, alanine, and threonine metabolism
Organism: Butyricimonas synergistica DSM 23225
3 reactions and 3 genes.
The model file names no subsystems; reactions are grouped by the subsystem or pathway that their identifiers have in BiGG, VMH, KEGG or MetaCyc, so a group may be only a fragment of its pathway.

1. Glycine C acetyltransferase  irreversible, EC 2.3.1.37
   L-2-Amino-3-oxobutanoate + CoA => Acetyl-CoA + Glycine  (cytosol)
   Genes: WP_018337365.1

2. L-allo-Threonine Aldolase, EC 4.1.2.5
   L-Allo-threonine => Acetaldehyde + Glycine  (cytosol)
   Genes: WP_018335876.1 or WP_018336155.1

3. Threonine aldolase, EC 4.1.2.5
   L-Threonine => Acetaldehyde + Glycine  (cytosol)
   Genes: WP_018335876.1 or WP_018336155.1

Genes: WP_018337365.1, WP_018335876.1, WP_018336155.1